KBase model GCF_000179915.2: Exchange and demand reactions
Organism: Terriglobus saanensis SP1PR4
83 reactions.

Boundary reactions, extracellular space, leaves the system: Arsenate; Gly-Gln; Deoxyuridine; CO2; L-Proline; gly-pro-L; L-Arginine; Gly-Tyr; Guanosine; Carnitine; Deoxycytidine; Gly-Phe; Galactose; Ornithine; ala-L-asp-L; BET; Gly-Cys; Thiamin; ala-L-glu-L; Nitrate; Gly-Leu; Choline sulfate; Cytosine; gly-glu-L; Cytidine; Deoxyadenosine; met-L-ala-L; L-Lactate; Glucuronate; Nitrite; Ubiquinone-8; HYXN; Ala-His; Adenosine; L-Rhamnose; Deoxyinosine; Uracil; Deoxyguanosine; Uridine; Gly-Met; Xylose; Choline; Thymidine; D-Galactonate; Aminoethanol; Cys-Gly; Ubiquinol-8; ala-L-Thr-L; BIOT; Ala-Gln; Cd2+; Arsenite; Inosine; L-alanylglycine; D-Galacturonate; Glycerol; Ala-Leu; L-Glutamate; gly-asp-L; PPi; L-Arabinose; gly-asn-L; PAN; Allantoin.
Boundary reactions, extracellular space, both ways: Co2+; Mg; Zn2+; Mn2+; Cl-; fe3; D-Glucose; NH3; Na+; Phosphate; Ca2+; K+; O2; H+; H2O; Cu2+; Sulfate.
Boundary reactions, cytosol, leaves the system: glycogen(n-1); Biomass.